Pathway: Metabolic pathways - Saccharothrix syringae (part 5 of 10)
KEGG pathway ssyi01100
Organism: Saccharothrix syringae (Prokaryotes > Bacteria > Actinomycetota > Saccharothrix)
Genes are placed on KEGG's reference pathway by orthology. The organism may not use every step.

## Thiamine biosynthesis, prokaryotes, AIR (+ DXP/glycine) => TMP/TPP (module M00895, partly present)
8) 4-Amino-5-hydroxymethyl-2-methylpyrimidine diphosphate + 2-(2-Carboxy-4-methylthiazol-5-yl)ethyl phosphate <=> Thiamin monophosphate. 4-Amino-5-hydroxymethyl-2-methylpyrimidine diphosphate + 2-(2-Carboxy-4-methylthiazol-5-yl)ethyl phosphate <=> Thiamin monophosphate + Diphosphate + CO2 (R10712, EC 2.5.1.3). Catalysed by thiamine-phosphate pyrophosphorylase: EKG83_02155.
9) Thiamin monophosphate <=> Thiamin diphosphate. ATP + Thiamin monophosphate <=> ADP + Thiamin diphosphate (R00617, EC 2.7.4.16). Catalysed by thiamine-monophosphate kinase: EKG83_40135.

## Trehalose biosynthesis, D-glucose-1P => trehalose (module M00565, partly present)
1) D-Glucose 1-phosphate <=> ADP-glucose. Reaction R00948 (glgC), as in step 3 of module M00854.
2) ADP-glucose <=> Amylose. Reaction R02421. No gene is listed for this step.
3) Amylose <=> Starch. Reaction R02110 (glgB, EKG83_40565), as in step 5 of module M00854.
4) Starch <=> Maltodextrin. Starch + n H2O <=> (n+1) Maltodextrin (R11261, EC 3.2.1.68). Catalysed by isoamylase: EKG83_05660, EKG83_29350, glgX (EKG83_33675), glgX (EKG83_35285), glgX (EKG83_40635).
5) Maltodextrin <=> 1-alpha-D-[(1->4)-alpha-D-Glucosyl](n-1)-alpha-D-glucopyranoside (R01824, EC 5.4.99.15). Catalysed by (1->4)-alpha-D-glucan 1-alpha-D-glucosylmutase: treY (EKG83_35280).
6) 1-alpha-D-[(1->4)-alpha-D-Glucosyl](n-1)-alpha-D-glucopyranoside <=> alpha,alpha-Trehalose. 1-alpha-D-[(1->4)-alpha-D-Glucosyl](n-1)-alpha-D-glucopyranoside + H2O <=> alpha,alpha-Trehalose + Maltodextrin (R11256, EC 3.2.1.141). Catalysed by maltooligosyltrehalose trehalohydrolase: treZ (EKG83_35275).

## Lysine biosynthesis, mediated by LysW, 2-aminoadipate => lysine (module M00031, partly present)
1) L-2-Aminoadipate <=> LysW-gamma-L-alpha-aminoadipate. L-2-Aminoadipate + alpha-Aminoadipate carrier protein LysW + ATP <=> LysW-gamma-L-alpha-aminoadipate + ADP + Orthophosphate (R09775, EC 6.3.2.43). Catalysed by [lysine-biosynthesis-protein LysW]---L-2-aminoadipate ligase: lysX (EKG83_30610).
2) LysW-gamma-L-alpha-aminoadipate <=> LysW-gamma-L-alpha-aminoadipyl 6-phosphate. LysW-gamma-L-alpha-aminoadipate + ATP <=> LysW-gamma-L-alpha-aminoadipyl 6-phosphate + ADP (R09776, EC 2.7.2.17). Catalysed by [amino group carrier protein]-L-2-aminoadipate/L-glutamate 6-kinase: EKG83_30600.
3) LysW-gamma-L-alpha-aminoadipyl 6-phosphate <=> LysW-gamma-L-alpha-aminoadipate 6-semialdehyde. LysW-gamma-L-alpha-aminoadipyl 6-phosphate + NADPH + H+ <=> LysW-gamma-L-alpha-aminoadipate 6-semialdehyde + NADP+ + Orthophosphate (R09777, EC 1.2.1.103). Catalysed by [amino group carrier protein]-6-phospho-L-2-aminoadipate/5-phospho-L-glutamate reductase: EKG83_30605.
4) LysW-gamma-L-alpha-aminoadipate 6-semialdehyde <=> LysW-gamma-L-lysine. Reaction R09778. No gene is listed for this step.
5) LysW-gamma-L-lysine <=> L-Lysine. LysW-gamma-L-lysine + H2O <=> L-Lysine + alpha-Aminoadipate carrier protein LysW (R09779, EC 3.5.1.130). Catalysed by [amino group carrier protein]-lysine/ornithine hydrolase: EKG83_30595.

## Pyrimidine degradation, uracil => beta-alanine, thymine => 3-aminoisobutanoate (module M00046, partly present)
1) Uracil <=> 5,6-Dihydrouracil. Reaction R00978 or R00977. No gene is listed for this step.
2) 5,6-Dihydrouracil <=> 3-Ureidopropionate. 5,6-Dihydrouracil + H2O <=> 3-Ureidopropionate (R02269, EC 3.5.2.2). Catalysed by dihydropyrimidinase: hydA (EKG83_34880).
3) 3-Ureidopropionate <=> beta-Alanine. 3-Ureidopropionate + H2O <=> beta-Alanine + CO2 + Ammonia (R00905, EC 3.5.1.6). Catalysed by beta-ureidopropionase: EKG83_34875; beta-ureidopropionase / N-carbamoyl-L-amino-acid hydrolase: EKG83_41990.
4) New starting compound: Thymine <=> (R)-5,6-Dihydrothymine. Reaction R01415 or R11026. No gene is listed for this step.
5) (R)-5,6-Dihydrothymine <=> (R)-3-Ureidoisobutyrate. (R)-5,6-Dihydrothymine + H2O <=> (R)-3-Ureidoisobutyrate (R03055, EC 3.5.2.2). Catalysed by dihydropyrimidinase: hydA.
6) (R)-3-Ureidoisobutyrate <=> (R)-3-Amino-2-methylpropanoate. (R)-3-Ureidoisobutyrate + H2O <=> (R)-3-Amino-2-methylpropanoate + CO2 + Ammonia (R04666, EC 3.5.1.6). Catalysed by beta-ureidopropionase: EKG83_34875; beta-ureidopropionase / N-carbamoyl-L-amino-acid hydrolase: EKG83_41990.

## Ectoine biosynthesis, aspartate => ectoine (module M00033, partly present)
1) L-Aspartate <=> 4-Phospho-L-aspartate. Reaction R00480 (EKG83_01230, EKG83_16130, EKG83_17790), as in step 1 of module M00016.
2) 4-Phospho-L-aspartate <=> L-Aspartate 4-semialdehyde. Reaction R02291 (EKG83_01235, EKG83_16215), as in step 2 of module M00016.
3) L-Aspartate 4-semialdehyde <=> L-2,4-Diaminobutanoate. L-Glutamate + L-Aspartate 4-semialdehyde <=> 2-Oxoglutarate + L-2,4-Diaminobutanoate (R06977, EC 2.6.1.76). Catalysed by diaminobutyrate-2-oxoglutarate transaminase: ectB (EKG83_16105).
4) L-2,4-Diaminobutanoate <=> N(gamma)-Acetyldiaminobutyrate. L-2,4-Diaminobutanoate + Acetyl-CoA <=> N(gamma)-Acetyldiaminobutyrate + CoA (R06978, EC 2.3.1.178). Catalysed by L-2,4-diaminobutyric acid acetyltransferase: ectA (EKG83_16100).
5) N(gamma)-Acetyldiaminobutyrate <=> Ectoine. Reaction R06979. No gene is listed for this step.

## ADP-LDmanHep biosynthesis, sedoheptulose-7P => ADP-LDmanHep (module M00064, partly present)
1) Sedoheptulose 7-phosphate <=> D-glycero-beta-D-manno-Heptose 7-phosphate (R05645, EC 5.3.1.28). Catalysed by D-sedoheptulose 7-phosphate isomerase: EKG83_11800.
2) D-glycero-beta-D-manno-Heptose 7-phosphate <=> D-glycero-beta-D-manno-Heptose 1,7-bisphosphate. ATP + D-glycero-beta-D-manno-Heptose 7-phosphate <=> ADP + D-glycero-beta-D-manno-Heptose 1,7-bisphosphate (R05646, EC 2.7.1.167). Catalysed by D-beta-D-heptose 7-phosphate kinase / D-beta-D-heptose 1-phosphate adenosyltransferase: rfaE2 (EKG83_11805).
3) D-glycero-beta-D-manno-Heptose 1,7-bisphosphate <=> D-glycero-beta-D-manno-Heptose 1-phosphate. D-glycero-beta-D-manno-Heptose 1,7-bisphosphate + H2O <=> D-glycero-beta-D-manno-Heptose 1-phosphate + Orthophosphate (R05647, EC 3.1.3.82). Catalysed by D-glycero-D-manno-heptose 1,7-bisphosphate phosphatase: EKG83_11780.
4) D-glycero-beta-D-manno-Heptose 1-phosphate <=> ADP-D-glycero-beta-D-manno-heptose. ATP + D-glycero-beta-D-manno-Heptose 1-phosphate <=> Diphosphate + ADP-D-glycero-beta-D-manno-heptose (R05644, EC 2.7.7.70). Catalysed by D-beta-D-heptose 7-phosphate kinase / D-beta-D-heptose 1-phosphate adenosyltransferase: rfaE2.
5) ADP-D-glycero-beta-D-manno-heptose <=> ADP-L-glycero-beta-D-manno-heptose. Reaction R05176. No gene is listed for this step.

## Tyrosine degradation, tyrosine => homogentisate (module M00044, partly present)
1) L-Tyrosine <=> 3-(4-Hydroxyphenyl)pyruvate. L-Tyrosine + 2-Oxoglutarate <=> 3-(4-Hydroxyphenyl)pyruvate + L-Glutamate (R00734, EC 2.6.1.1, 2.6.1.9). Catalysed by aspartate aminotransferase: EKG83_25930, EKG83_32995, EKG83_44145; histidinol-phosphate aminotransferase: hisC, EKG83_04635, EKG83_18165, EKG83_30815, EKG83_31025, EKG83_38525.
2) 3-(4-Hydroxyphenyl)pyruvate <=> Homogentisate. 3-(4-Hydroxyphenyl)pyruvate + Oxygen <=> Homogentisate + CO2 (R02521, EC 1.13.11.27). Catalysed by 4-hydroxyphenylpyruvate dioxygenase: hppD (EKG83_03715).
3) Homogentisate <=> 4-Maleylacetoacetate. Homogentisate + Oxygen <=> 4-Maleylacetoacetate (R02519, EC 1.13.11.5). Catalysed by homogentisate 1,2-dioxygenase: EKG83_00500.
4) 4-Maleylacetoacetate <=> 4-Fumarylacetoacetate. Reaction R03181. No gene is listed for this step.
5) 4-Fumarylacetoacetate <=> Acetoacetate + Fumarate. Acetoacetate + Fumarate <=> 4-Fumarylacetoacetate + H2O (R01364, EC 3.7.1.2). Catalysed by fumarylacetoacetase: EKG83_00510.

## Molybdenum cofactor biosynthesis, GTP => molybdenum cofactor (module M00880, partly present)
1) GTP <=> (8S)-3',8-Cyclo-7,8-dihydroguanosine 5'-triphosphate. GTP + S-Adenosyl-L-methionine + Reduced acceptor <=> (8S)-3',8-Cyclo-7,8-dihydroguanosine 5'-triphosphate + 5'-Deoxyadenosine + L-Methionine + Acceptor (R09394, EC 4.1.99.22). Catalysed by GTP 3',8-cyclase: moaA (EKG83_02470), EKG83_09785.
2) (8S)-3',8-Cyclo-7,8-dihydroguanosine 5'-triphosphate <=> Precursor Z. (8S)-3',8-Cyclo-7,8-dihydroguanosine 5'-triphosphate + H2O <=> Precursor Z + Diphosphate (R11372, EC 4.6.1.17). Catalysed by cyclic pyranopterin monophosphate synthase: moaC (EKG83_02445).
3) Precursor Z <=> Molybdopterin. Precursor Z + 2 Thiocarboxy-[sulfur-carrier protein] <=> Molybdopterin + 2 Sulfur-carrier protein (R09395, EC 2.8.1.12). Catalysed by molybdopterin synthase catalytic subunit: EKG83_02455.
4) Molybdopterin <=> Adenylated molybdopterin. Reaction R09726. No gene is listed for this step.
5) Adenylated molybdopterin <=> Molybdoenzyme molybdenum cofactor. Adenylated molybdopterin + Molybdate <=> Molybdoenzyme molybdenum cofactor + AMP + H2O (R09735, EC 2.10.1.1). Catalysed by molybdopterin molybdotransferase: EKG83_02240, EKG83_03285.

## Adenine ribonucleotide degradation, AMP => Urate (module M00958, partly present)
1) AMP <=> IMP. Reaction R00181. No gene is listed for this step.
2) IMP <=> Inosine. IMP + H2O <=> Inosine + Orthophosphate (R01126, EC 3.1.3.5). Catalysed by 5'-nucleotidase: EKG83_00795; 5'-nucleotidase: EKG83_02480; 5'/3'-nucleotidase: EKG83_24305.
3) From the substrate of step 1: AMP <=> Adenosine. AMP + H2O <=> Adenosine + Orthophosphate (R00183, EC 3.1.3.5). Catalysed by 5'-nucleotidase: EKG83_00795; 5'-nucleotidase: EKG83_02480; 5'/3'-nucleotidase: EKG83_24305.
4) Adenosine <=> Inosine. Adenosine + H2O <=> Inosine + Ammonia (R01560, EC 3.5.4.4). Catalysed by adenosine deaminase: EKG83_30480, EKG83_43005; purine-nucleoside/S-methyl-5'-thioadenosine phosphorylase / adenosine deaminase: pgeF.
5) Inosine <=> Hypoxanthine. Inosine + Orthophosphate <=> Hypoxanthine + alpha-D-Ribose 1-phosphate (R01863, EC 2.4.2.1). Catalysed by purine-nucleoside phosphorylase: EKG83_42820; purine-nucleoside/S-methyl-5'-thioadenosine phosphorylase / adenosine deaminase: pgeF.
6) Hypoxanthine <=> Xanthine. Reaction R01768 or R01769. No gene is listed for this step.
7) Xanthine <=> Urate. Reaction R02103 or R02107. No gene is listed for this step.

## Phenylalanine biosynthesis, chorismate => phenylpyruvate => phenylalanine (module M00024, partly present)
1) Chorismate <=> Prephenate (R01715, EC 5.4.99.5). Catalysed by chorismate mutase: EKG83_43465.
2) Prephenate <=> Phenylpyruvate. Prephenate <=> Phenylpyruvate + H2O + CO2 (R01373, EC 4.2.1.51). Catalysed by prephenate dehydratase: pheA (EKG83_00570).
3) Phenylpyruvate <=> L-Phenylalanine. L-Phenylalanine + 2-Oxoglutarate <=> Phenylpyruvate + L-Glutamate (R00694, EC 2.6.1.1, 2.6.1.9). Catalysed by aspartate aminotransferase: EKG83_25930, EKG83_32995, EKG83_44145; histidinol-phosphate aminotransferase: hisC, EKG83_04635, EKG83_18165, EKG83_30815, EKG83_31025, EKG83_38525.

## Glucuronate degradation, glucuronate => pyruvate + glyceraldehyde-3P (module M00061, partly present)
1) D-Glucuronate <=> D-Fructuronate. Reaction R01482. No gene is listed for this step.
2) D-Fructuronate <=> D-Mannonate. Reaction R02454. No gene is listed for this step.
3) D-Mannonate <=> 2-Dehydro-3-deoxy-D-gluconate. D-Mannonate <=> 2-Dehydro-3-deoxy-D-gluconate + H2O (R05606, EC 4.2.1.8). Catalysed by mannonate dehydratase: EKG83_22305.
4) 2-Dehydro-3-deoxy-D-gluconate <=> 2-Dehydro-3-deoxy-6-phospho-D-gluconate. ATP + 2-Dehydro-3-deoxy-D-gluconate <=> ADP + 2-Dehydro-3-deoxy-6-phospho-D-gluconate (R01541, EC 2.7.1.45). Catalysed by 2-dehydro-3-deoxygluconokinase: EKG83_37505.
5) 2-Dehydro-3-deoxy-6-phospho-D-gluconate <=> Pyruvate + D-Glyceraldehyde 3-phosphate. Reaction R05605 (eda), as in step 4 of module M00008.

## C1-unit interconversion, prokaryotes (module M00140, partly present)
1) Tetrahydrofolate <=> 5,10-Methylenetetrahydrofolate. 5,10-Methylenetetrahydrofolate + Glycine + H2O <=> Tetrahydrofolate + L-Serine (R00945, EC 2.1.2.1). Catalysed by glycine hydroxymethyltransferase: EKG83_19975, EKG83_23750, EKG83_38155.
2) 5,10-Methylenetetrahydrofolate <=> 5,10-Methenyltetrahydrofolate. 5,10-Methylenetetrahydrofolate + NADP+ <=> 5,10-Methenyltetrahydrofolate + NADPH (R01220, EC 1.5.1.5). Catalysed by methylenetetrahydrofolate dehydrogenase (NADP+) / methenyltetrahydrofolate cyclohydrolase: EKG83_43370.
3) 5,10-Methenyltetrahydrofolate <=> 10-Formyltetrahydrofolate. 5,10-Methenyltetrahydrofolate + H2O <=> 10-Formyltetrahydrofolate + H+ (R01655, EC 3.5.4.9). Catalysed by methylenetetrahydrofolate dehydrogenase (NADP+) / methenyltetrahydrofolate cyclohydrolase: EKG83_43370.
4) 10-Formyltetrahydrofolate <=> Tetrahydrofolate. Reaction R00943. No gene is listed for this step.

## Histidine degradation, histidine => N-formiminoglutamate => glutamate (module M00045, partly present)
1) L-Histidine <=> Urocanate. L-Histidine <=> Urocanate + Ammonia (R01168, EC 4.3.1.3). Catalysed by histidine ammonia-lyase: hutH (EKG83_42000).
2) Urocanate <=> 4-Imidazolone-5-propanoate. 4-Imidazolone-5-propanoate <=> Urocanate + H2O (R02914, EC 4.2.1.49). Catalysed by urocanate hydratase: hutU (EKG83_41995).
3) 4-Imidazolone-5-propanoate <=> N-Formimino-L-glutamate. 4-Imidazolone-5-propanoate + H2O <=> N-Formimino-L-glutamate (R02288, EC 3.5.2.7). Catalysed by imidazolonepropionase: EKG83_41980.
4) N-Formimino-L-glutamate <=> N-Formyl-L-glutamate. Reaction R02286. No gene is listed for this step.
5) N-Formyl-L-glutamate <=> L-Glutamate. Reaction R00525. No gene is listed for this step.

## Ornithine biosynthesis, mediated by LysW, glutamate => ornithine (module M00763, partly present)
1) L-Glutamate <=> LysW-L-glutamate. Reaction R10929. No gene is listed for this step.
2) LysW-L-glutamate <=> LysW-L-glutamyl 5-phosphate. LysW-L-glutamate + ATP <=> LysW-L-glutamyl 5-phosphate + ADP (R10930, EC 2.7.2.19). Catalysed by [amino group carrier protein]-L-2-aminoadipate/L-glutamate 6-kinase: EKG83_30600.
3) LysW-L-glutamyl 5-phosphate <=> LysW-L-glutamate 5-semialdehyde. LysW-L-glutamyl 5-phosphate + NADPH + H+ <=> LysW-L-glutamate 5-semialdehyde + NADP+ + Orthophosphate (R10931, EC 1.2.1.106). Catalysed by [amino group carrier protein]-6-phospho-L-2-aminoadipate/5-phospho-L-glutamate reductase: EKG83_30605.
4) LysW-L-glutamate 5-semialdehyde <=> LysW-L-ornithine. Reaction R10932. No gene is listed for this step.
5) LysW-L-ornithine <=> L-Ornithine. LysW-L-ornithine + H2O <=> L-Ornithine + alpha-Aminoadipate carrier protein LysW (R10933, EC 3.5.1.132). Catalysed by [amino group carrier protein]-lysine/ornithine hydrolase: EKG83_30595.

## Isoleucine biosynthesis, pyruvate => 2-oxobutanoate (module M00535, partly present)
1) Pyruvate <=> (R)-2-Methylmalate. Reaction R07399. No gene is listed for this step.
2) (R)-2-Methylmalate <=> 2-Methylmaleate. (R)-2-Methylmalate <=> 2-Methylmaleate + H2O (R03896, EC 4.2.1.35). Catalysed by 3-isopropylmalate/(R)-2-methylmalate dehydratase large subunit: leuC; 3-isopropylmalate/(R)-2-methylmalate dehydratase small subunit: leuD.
3) 2-Methylmaleate <=> D-erythro-3-Methylmalate. 2-Methylmaleate + H2O <=> D-erythro-3-Methylmalate (R03898, EC 4.2.1.35). Catalysed by 3-isopropylmalate/(R)-2-methylmalate dehydratase large subunit: leuC; 3-isopropylmalate/(R)-2-methylmalate dehydratase small subunit: leuD.
4) D-erythro-3-Methylmalate <=> 2-Oxobutanoate. 2-Oxobutanoate + CO2 + NADH + H+ <=> D-erythro-3-Methylmalate + NAD+ (R00994, EC 1.1.1.85). Catalysed by 3-isopropylmalate dehydrogenase: EKG83_40285.

## Purine degradation, xanthine => urea (module M00546, partly present)
1) Xanthine <=> Urate. Reaction R02103 or R02107. No gene is listed for this step.
2) Urate <=> 5-Hydroxyisourate. Urate + Oxygen + H2O <=> 5-Hydroxyisourate + Hydrogen peroxide (R02106, EC 1.7.3.3). Catalysed by urate oxidase: pucL (EKG83_39890).
3) 5-Hydroxyisourate <=> 5-Hydroxy-2-oxo-4-ureido-2,5-dihydro-1H-imidazole-5-carboxylate. Reaction R06601. No gene is listed for this step.
4) 5-Hydroxy-2-oxo-4-ureido-2,5-dihydro-1H-imidazole-5-carboxylate <=> (S)-Allantoin. Reaction R06604. No gene is listed for this step.
5) (S)-Allantoin <=> Allantoate. (S)-Allantoin + H2O <=> Allantoate (R02425, EC 3.5.2.5). Catalysed by allantoinase: allB (EKG83_39880).
6) Allantoate <=> Urea. Allantoate + H2O <=> (S)-Ureidoglycolate + Urea (R02422, EC 3.5.3.4). Catalysed by allantoicase: EKG83_39875.

## dTDP-L-megosamine biosynthesis (module M00800, partly present)
1) dTDP-4-oxo-6-deoxy-D-glucose <=> dTDP-3,4-dioxo-2,6-dideoxy-D-glucose. dTDP-4-oxo-6-deoxy-D-glucose <=> dTDP-3,4-dioxo-2,6-dideoxy-D-glucose + H2O (R05518, EC 4.2.1.159). Catalysed by dTDP-4-dehydro-6-deoxy-alpha-D-glucopyranose 2,3-dehydratase: EKG83_32265.
2) dTDP-3,4-dioxo-2,6-dideoxy-D-glucose <=> dTDP-3-amino-2,3,6-trideoxy-4-keto-D-glucose. dTDP-3,4-dioxo-2,6-dideoxy-D-glucose + L-Glutamate <=> dTDP-3-amino-2,3,6-trideoxy-4-keto-D-glucose + 2-Oxoglutarate (R06631, EC 2.6.1.-). Catalysed by dTDP-3-amino-2,3,6-trideoxy-4-keto-D-glucose/dTDP-3-amino-3,4,6-trideoxy-alpha-D-glucose/dTDP-2,6-dideoxy-D-kanosamine transaminase: EKG83_32250.
3) dTDP-3-amino-2,3,6-trideoxy-4-keto-D-glucose <=> dTDP-3-N,N-dimethylamino-2,3,6-trideoxy-4-keto-D-glucose. Reaction R11045. No gene is listed for this step.
4) dTDP-3-N,N-dimethylamino-2,3,6-trideoxy-4-keto-D-glucose <=> dTDP-3-N,N-dimethylamino-4-oxo-2,3,6-trideoxy-L-allose (R11046, EC 5.1.3.-). Catalysed by 5-epimerase: EKG83_32245, EKG83_42105.
5) dTDP-3-N,N-dimethylamino-4-oxo-2,3,6-trideoxy-L-allose <=> dTDP-L-megosamine. Reaction R11047. No gene is listed for this step.

## Betaine degradation, bacteria, betaine => pyruvate (module M00975, partly present)
1) Betaine <=> N,N-Dimethylglycine. Reaction R13016. No gene is listed for this step.
2) N,N-Dimethylglycine <=> Sarcosine. Reaction R01564 or R01565 or R13028. No gene is listed for this step.
3) Sarcosine <=> Glycine. Sarcosine + H2O + Oxygen <=> Glycine + Formaldehyde + Hydrogen peroxide (R00610, EC 1.5.3.1). Catalysed by sarcosine oxidase: EKG83_41475.
4) Glycine <=> L-Serine. Reaction R00945 (EKG83_19975, EKG83_23750, EKG83_38155), as in step 1 of module M00140.
5) L-Serine <=> Pyruvate. L-Serine <=> Pyruvate + Ammonia (R00220, EC 4.3.1.17, 4.3.1.19). Catalysed by L-serine dehydratase: EKG83_41895; threonine dehydratase: EKG83_05065, EKG83_40485, EKG83_42780.

## Guanine ribonucleotide degradation, GMP => Urate (module M00959, partly present)
1) GMP <=> Guanosine. GMP + H2O <=> Guanosine + Orthophosphate (R01227, EC 3.1.3.5). Catalysed by 5'-nucleotidase: EKG83_00795; 5'-nucleotidase: EKG83_02480; 5'/3'-nucleotidase: EKG83_24305.
2) Guanosine <=> Guanine. Guanosine + Orthophosphate <=> Guanine + alpha-D-Ribose 1-phosphate (R02147, EC 2.4.2.1). Catalysed by purine-nucleoside phosphorylase: EKG83_42820; purine-nucleoside/S-methyl-5'-thioadenosine phosphorylase / adenosine deaminase: pgeF.
3) Guanine <=> Xanthine. Guanine + H2O <=> Xanthine + Ammonia (R01676, EC 3.5.4.3). Catalysed by guanine deaminase: EKG83_35145.
4) Xanthine <=> Urate. Reaction R02103 or R02107. No gene is listed for this step.

## Thiamine salvage pathway, HMP/HET => TMP (module M00899, partly present)
1) 5-(2-Hydroxyethyl)-4-methylthiazole <=> 4-Methyl-5-(2-phosphooxyethyl)thiazole. Reaction R04448. No gene is listed for this step.
2) New starting compound: 4-Amino-5-hydroxymethyl-2-methylpyrimidine <=> 4-Amino-2-methyl-5-(phosphooxymethyl)pyrimidine. ATP + 4-Amino-5-hydroxymethyl-2-methylpyrimidine <=> ADP + 4-Amino-2-methyl-5-(phosphooxymethyl)pyrimidine (R03471, EC 2.7.1.49). Catalysed by hydroxymethylpyrimidine/phosphomethylpyrimidine kinase: thiD.
3) 4-Amino-2-methyl-5-(phosphooxymethyl)pyrimidine <=> 4-Amino-5-hydroxymethyl-2-methylpyrimidine diphosphate. Reaction R04509 (thiD), as in step 7 of module M00895.
4) 4-Amino-5-hydroxymethyl-2-methylpyrimidine diphosphate + 4-Methyl-5-(2-phosphooxyethyl)thiazole <=> Thiamin monophosphate. 4-Amino-5-hydroxymethyl-2-methylpyrimidine diphosphate + 4-Methyl-5-(2-phosphooxyethyl)thiazole <=> Diphosphate + Thiamin monophosphate (R03223, EC 2.5.1.3). Catalysed by thiamine-phosphate pyrophosphorylase: EKG83_02155.

## Catecholamine biosynthesis, tyrosine => dopamine => noradrenaline => adrenaline (module M00042, partly present)
1) L-Tyrosine <=> 3,4-Dihydroxy-L-phenylalanine. L-Tyrosine + Oxygen <=> 3,4-Dihydroxy-L-phenylalanine + H2O (R00731, EC 1.14.18.1). Catalysed by tyrosinase: EKG83_17370.
2) 3,4-Dihydroxy-L-phenylalanine <=> Dopamine. 3,4-Dihydroxy-L-phenylalanine <=> Dopamine + CO2 (R02080, EC 4.1.1.28). Catalysed by aromatic-L-amino-acid/L-tryptophan decarboxylase: EKG83_38335.
3) Dopamine <=> L-Noradrenaline. Reaction R02535. No gene is listed for this step.
4) L-Noradrenaline <=> L-Adrenaline. Reaction R02533. No gene is listed for this step.

## Acylglycerol degradation (module M00098, partly present)
1) Triacylglycerol <=> 1,2-Diacyl-sn-glycerol. Triacylglycerol + H2O <=> 1,2-Diacyl-sn-glycerol + Fatty acid (R02250, EC 3.1.1.3). Catalysed by triacylglycerol lipase: EKG83_31320, EKG83_43445.
2) 1,2-Diacyl-sn-glycerol <=> 1-Acylglycerol. 1,2-Diacyl-sn-glycerol + H2O <=> 1-Acylglycerol + Fatty acid (R02687, EC 3.1.1.3). Catalysed by triacylglycerol lipase: EKG83_31320, EKG83_43445.
3) 1-Acylglycerol <=> Glycerol. Reaction R01351. No gene is listed for this step.

## Neocarzinostatin naphthoate moiety biosynthesis, malonyl-CoA => 2-hydroxy-5-methyl-1-naphthoate => 2-hydroxy-7-methoxy-5-methyl-1-naphthoyl-CoA (module M00830, partly present)
1) Malonyl-CoA <=> 2-Hydroxy-5-methyl-1-naphthoate. Reaction R11125. No gene is listed for this step.
2) 2-Hydroxy-5-methyl-1-naphthoate <=> 2,7-Dihydroxy-5-methyl-1-naphthoate. 2-Hydroxy-5-methyl-1-naphthoate + 2 Reduced ferredoxin + 2 H+ + Oxygen <=> 2,7-Dihydroxy-5-methyl-1-naphthoate + 2 Oxidized ferredoxin + H2O (R10796, EC 1.14.15.31). Catalysed by 2-hydroxy-5-methyl-1-naphthoate 7-hydroxylase: EKG83_16920, EKG83_22955, EKG83_30320.
3) 2,7-Dihydroxy-5-methyl-1-naphthoate <=> 2-Hydroxy-7-methoxy-5-methyl-1-naphthoate. S-Adenosyl-L-methionine + 2,7-Dihydroxy-5-methyl-1-naphthoate <=> S-Adenosyl-L-homocysteine + 2-Hydroxy-7-methoxy-5-methyl-1-naphthoate (R10963, EC 2.1.1.303). Catalysed by 2,7-dihydroxy-5-methyl-1-naphthoate 7-O-methyltransferase: EKG83_21075, EKG83_31050.
4) 2-Hydroxy-7-methoxy-5-methyl-1-naphthoate <=> 2-Hydroxy-7-methoxy-5-methyl-1-naphthoyl-CoA. Reaction R10771. No gene is listed for this step.

## Grixazone biosynthesis, aspartate 4-semialdehyde => grixazone B (module M00905, partly present)
1) L-Aspartate 4-semialdehyde <=> 2-Amino-4,5-dihydroxy-6-oxo-7-(phosphooxy)heptanoate. 2-Amino-4,5-dihydroxy-6-oxo-7-(phosphooxy)heptanoate <=> Glycerone phosphate + L-Aspartate 4-semialdehyde (R10673, EC 4.1.2.56). Catalysed by 2-amino-4,5-dihydroxy-6-oxo-7-(phosphooxy)heptanoate synthase: EKG83_17795, EKG83_36325.
2) 2-Amino-4,5-dihydroxy-6-oxo-7-(phosphooxy)heptanoate <=> 3-Amino-4-hydroxybenzoate. 2-Amino-4,5-dihydroxy-6-oxo-7-(phosphooxy)heptanoate <=> 3-Amino-4-hydroxybenzoate + Orthophosphate + 2 H2O (R10469, EC 4.1.99.20). Catalysed by 3-amino-4-hydroxybenzoic acid synthase: EKG83_36320.
3) 3-Amino-4-hydroxybenzoate <=> Grixazone B. Reaction R10720. No gene is listed for this step.

## GDP-DDmanHep biosynthesis, sedoheptulose-7P => GDP-DDmanHep (module M01028, partly present)
1) Sedoheptulose 7-phosphate <=> D-glycero-alpha-D-manno-Heptose 7-phosphate (R09769, EC 5.3.1.28). Catalysed by D-sedoheptulose 7-phosphate isomerase: EKG83_11800.
2) D-glycero-alpha-D-manno-Heptose 7-phosphate <=> D-glycero-alpha-D-manno-Heptose 1,7-bisphosphate. Reaction R09770. No gene is listed for this step.
3) D-glycero-alpha-D-manno-Heptose 1,7-bisphosphate <=> D-glycero-alpha-D-manno-Heptose 1-phosphate. D-glycero-alpha-D-manno-Heptose 1,7-bisphosphate + H2O <=> D-glycero-alpha-D-manno-Heptose 1-phosphate + Orthophosphate (R09771, EC 3.1.3.83). Catalysed by D-glycero-D-manno-heptose 1,7-bisphosphate phosphatase: EKG83_11780.
4) D-glycero-alpha-D-manno-Heptose 1-phosphate <=> GDP-D-glycero-alpha-D-manno-heptose. Reaction R09772. No gene is listed for this step.

## Zeaxanthin biosynthesis, lycopene => beta-carotene => zeaxanthin (module M01045, partly present)
1) Lycopene <=> gamma-Carotene (R05341, EC 5.5.1.19). Catalysed by lycopene beta-cyclase: EKG83_35485.
2) gamma-Carotene <=> beta-Carotene (R03824, EC 5.5.1.19). Catalysed by lycopene beta-cyclase: EKG83_35485.
3) beta-Carotene => beta-Cryptoxanthin. Reaction R07558. No gene is listed for this step.
4) beta-Cryptoxanthin => Zeaxanthin. Reaction R07559. No gene is listed for this step.

## Further reactions
Acetoacetyl-[acp] <=> (3R)-3-Hydroxybutanoyl-[acyl-carrier protein]. (3R)-3-Hydroxybutanoyl-[acyl-carrier protein] + NADP+ <=> Acetoacetyl-[acp] + NADPH + H+ (R04533, EC 1.1.1.100). Catalysed by 3-oxoacyl-[acyl-carrier protein] reductase: EKG83_09520, EKG83_17810, EKG83_21145, EKG83_27775, EKG83_29850, EKG83_32035, EKG83_35235, EKG83_39195, EKG83_45950.
Butyryl-[acp] + Malonyl-[acyl-carrier protein] <=> 3-Oxohexanoyl-[acp]. Butyryl-[acp] + Malonyl-[acyl-carrier protein] <=> 3-Oxohexanoyl-[acp] + CO2 + Acyl-carrier protein (R04952, EC 2.3.1.179). Catalysed by 3-oxoacyl-[acyl-carrier-protein] synthase II: EKG83_07645, EKG83_31080.
3-Oxohexanoyl-[acp] <=> (3R)-3-Hydroxyhexanoyl-[acyl-carrier protein]. (3R)-3-Hydroxyhexanoyl-[acyl-carrier protein] + NADP+ <=> 3-Oxohexanoyl-[acp] + NADPH + H+ (R04953, EC 1.1.1.100). Catalysed by 3-oxoacyl-[acyl-carrier protein] reductase: EKG83_09520, EKG83_17810, EKG83_21145, EKG83_27775, EKG83_29850, EKG83_32035, EKG83_35235, EKG83_39195, EKG83_45950.
Hexanoyl-[acp] + Malonyl-[acyl-carrier protein] <=> 3-Oxooctanoyl-[acp]. Hexanoyl-[acp] + Malonyl-[acyl-carrier protein] <=> 3-Oxooctanoyl-[acp] + CO2 + Acyl-carrier protein (R04957, EC 2.3.1.179). Catalysed by 3-oxoacyl-[acyl-carrier-protein] synthase II: EKG83_07645, EKG83_31080.
3-Oxooctanoyl-[acp] <=> (3R)-3-Hydroxyoctanoyl-[acyl-carrier protein]. (3R)-3-Hydroxyoctanoyl-[acyl-carrier protein] + NADP+ <=> 3-Oxooctanoyl-[acp] + NADPH + H+ (R04536, EC 1.1.1.100). Catalysed by 3-oxoacyl-[acyl-carrier protein] reductase: EKG83_09520, EKG83_17810, EKG83_21145, EKG83_27775, EKG83_29850, EKG83_32035, EKG83_35235, EKG83_39195, EKG83_45950.
Octanoyl-[acp] + Malonyl-[acyl-carrier protein] <=> 3-Oxodecanoyl-[acp]. Octanoyl-[acp] + Malonyl-[acyl-carrier protein] <=> 3-Oxodecanoyl-[acp] + CO2 + Acyl-carrier protein (R04960, EC 2.3.1.179). Catalysed by 3-oxoacyl-[acyl-carrier-protein] synthase II: EKG83_07645, EKG83_31080.
3-Oxodecanoyl-[acp] <=> (3R)-3-Hydroxydecanoyl-[acyl-carrier protein]. (3R)-3-Hydroxydecanoyl-[acyl-carrier protein] + NADP+ <=> 3-Oxodecanoyl-[acp] + NADPH (R04534, EC 1.1.1.100). Catalysed by 3-oxoacyl-[acyl-carrier protein] reductase: EKG83_09520, EKG83_17810, EKG83_21145, EKG83_27775, EKG83_29850, EKG83_32035, EKG83_35235, EKG83_39195, EKG83_45950.
Decanoyl-[acp] + Malonyl-[acyl-carrier protein] <=> 3-Oxododecanoyl-[acp]. Decanoyl-[acp] + Malonyl-[acyl-carrier protein] <=> 3-Oxododecanoyl-[acp] + CO2 + Acyl-carrier protein (R04963, EC 2.3.1.179). Catalysed by 3-oxoacyl-[acyl-carrier-protein] synthase II: EKG83_07645, EKG83_31080.
3-Oxododecanoyl-[acp] <=> (3R)-3-Hydroxydodecanoyl-[acyl-carrier protein]. (3R)-3-Hydroxydodecanoyl-[acyl-carrier protein] + NADP+ <=> 3-Oxododecanoyl-[acp] + NADPH + H+ (R04964, EC 1.1.1.100). Catalysed by 3-oxoacyl-[acyl-carrier protein] reductase: EKG83_09520, EKG83_17810, EKG83_21145, EKG83_27775, EKG83_29850, EKG83_32035, EKG83_35235, EKG83_39195, EKG83_45950.
Dodecanoyl-[acyl-carrier protein] + Malonyl-[acyl-carrier protein] <=> 3-Oxotetradecanoyl-[acp]. Dodecanoyl-[acyl-carrier protein] + Malonyl-[acyl-carrier protein] <=> 3-Oxotetradecanoyl-[acp] + CO2 + Acyl-carrier protein (R04726, EC 2.3.1.179). Catalysed by 3-oxoacyl-[acyl-carrier-protein] synthase II: EKG83_07645, EKG83_31080.
3-Oxotetradecanoyl-[acp] <=> (3R)-3-Hydroxytetradecanoyl-[acyl-carrier protein]. (3R)-3-Hydroxytetradecanoyl-[acyl-carrier protein] + NADP+ <=> 3-Oxotetradecanoyl-[acp] + NADPH + H+ (R04566, EC 1.1.1.100). Catalysed by 3-oxoacyl-[acyl-carrier protein] reductase: EKG83_09520, EKG83_17810, EKG83_21145, EKG83_27775, EKG83_29850, EKG83_32035, EKG83_35235, EKG83_39195, EKG83_45950.
Tetradecanoyl-[acp] + Malonyl-[acyl-carrier protein] <=> 3-Oxohexadecanoyl-[acp]. Tetradecanoyl-[acp] + Malonyl-[acyl-carrier protein] <=> 3-Oxohexadecanoyl-[acp] + CO2 + Acyl-carrier protein (R04968, EC 2.3.1.179). Catalysed by 3-oxoacyl-[acyl-carrier-protein] synthase II: EKG83_07645, EKG83_31080.
3-Oxohexadecanoyl-[acp] <=> (3R)-3-Hydroxypalmitoyl-[acyl-carrier protein]. (3R)-3-Hydroxypalmitoyl-[acyl-carrier protein] + NADP+ <=> 3-Oxohexadecanoyl-[acp] + NADPH + H+ (R04543, EC 1.1.1.100). Catalysed by 3-oxoacyl-[acyl-carrier protein] reductase: EKG83_09520, EKG83_17810, EKG83_21145, EKG83_27775, EKG83_29850, EKG83_32035, EKG83_35235, EKG83_39195, EKG83_45950.
(25R)-3alpha,7alpha,12alpha-Trihydroxy-5beta-cholestan-26-oyl-CoA <=> (25S)-3alpha,7alpha,12alpha-Trihydroxy-5beta-cholestan-26-oyl-CoA (R08734, EC 5.1.99.4). Catalysed by alpha-methylacyl-CoA racemase: EKG83_38180.
(25R)-3alpha,7alpha-Dihydroxy-5beta-cholestanoyl-CoA <=> (25S)-3alpha,7alpha-Dihydroxy-5beta-cholestanoyl-CoA (R08739, EC 5.1.99.4). Catalysed by alpha-methylacyl-CoA racemase: EKG83_38180.
3-Oxopropanoate <=> 3-Hydroxypropanoate. 3-Hydroxypropanoate + NADP+ <=> 3-Oxopropanoate + NADPH + H+ (R09289, EC 1.1.1.-). Catalysed by 3-hydroxypropanoate dehydrogenase: EKG83_38150.
3-Hydroxypropionyl-CoA <=> Propenoyl-CoA. 3-Hydroxypropionyl-CoA <=> Propenoyl-CoA + H2O (R03045, EC 4.2.1.17). Catalysed by enoyl-CoA hydratase: EKG83_40625, EKG83_44275; 3-hydroxyacyl-CoA dehydrogenase / enoyl-CoA hydratase / 3-hydroxybutyryl-CoA epimerase: EKG83_38195.
Long-chain trans-2-enoyl-[acyl-carrier protein] => Long-chain acyl-[acyl-carrier protein]. Long-chain acyl-[acyl-carrier protein] + NAD+ <=> Long-chain trans-2-enoyl-[acyl-carrier protein] + NADH + H+ (R13261, EC 1.3.1.118). Catalysed by meromycolic acid enoyl-[acyl-carrier protein] reductase: fabI (EKG83_34400).
Very-long-chain trans-2-enoyl-[acyl-carrier protein] => Very-long-chain acyl-[acyl-carrier protein]. Very-long-chain acyl-[acyl-carrier protein] + NAD+ <=> Very-long-chain trans-2-enoyl-[acyl-carrier protein] + NADH + H+ (R13265, EC 1.3.1.118). Catalysed by meromycolic acid enoyl-[acyl-carrier protein] reductase: fabI.
Ultra-long-chain mono-unsaturated trans-2-enoyl-[acyl-carrier protein] <=> Ultra-long-chain mono-unsaturated acyl-[acyl-carrier protein]. Ultra-long-chain mono-unsaturated acyl-[acyl-carrier protein] + NAD+ <=> Ultra-long-chain mono-unsaturated trans-2-enoyl-[acyl-carrier protein] + NADH + H+ (R13269, EC 1.3.1.118). Catalysed by meromycolic acid enoyl-[acyl-carrier protein] reductase: fabI.
